# Cardiolipin Biosynthesis CL(18:1(11Z)/18:1(11Z)/20:4(5Z,8Z,11Z,14Z)/16:1(9Z)) (SMP0028567, PW029444)

Organism: Homo sapiens
Category: Metabolic

## Description
Cardiolipin (CL) is an important component of the inner mitochondrial membrane where it constitutes about 20% of the total lipid composition. It is essential for the optimal function of numerous enzymes that are involved in mitochondrial energy metabolism. (Wikipedia) Cardiolipin biosynthesis occurs mainly in the mitochondria, but there also exists an alternative synthesis route for CDP-diacylglycerol that takes place in the endoplasmic reticulum. This second route may supplement this pathway. All membrane-localized enzymes are coloured dark green in the image. First, dihydroxyacetone phosphate (or glycerone phosphate) from glycolysis is used by the cytosolic enzyme glycerol-3-phosphate dehydrogenase [NAD(+)] to synthesize sn-glycerol 3-phosphate. Second, the mitochondrial outer membrane enzyme glycerol-3-phosphate acyltransferase esterifies an acyl-group to the sn-1 position of sn-glycerol 3-phosphate to form 1-acyl-sn-glycerol 3-phosphate (lysophosphatidic acid or LPA). Third, the enzyme 1-acyl-sn-glycerol-3-phosphate acyltransferase converts LPA into phosphatidic acid (PA or 1,2-diacyl-sn-glycerol 3-phosphate) by esterifying an acyl-group to the sn-2 position of the glycerol backbone. PA is then transferred to the inner mitochondrial membrane to continue cardiolipin synthesis. Fourth, magnesium-dependent phosphatidate cytidylyltransferase catalyzes the conversion of PA into CDP-diacylglycerol. Fifth, CDP-diacylglycerol--glycerol-3-phosphate 3-phosphatidyltransferase synthesizes phosphatidylglycerophosphate (PGP). Sixth, phosphatidylglycerophosphatase and protein-tyrosine phosphatase dephosphorylates PGP to form phosphatidylglycerol (PG). Last, cardiolipin synthase catalyzes the synthesis of cardiolipin by transferring a phosphatidyl group from a second CDP-diacylglycerol to PG. It requires a divalent metal cation cofactor.

## Proteins
Phosphatidate cytidylyltransferase 2 (CDS2, O95674); Cardiolipin synthase (CRLS1, Q9UJA2); CDP-diacylglycerol--glycerol-3-phosphate 3-phosphatidyltransferase, mitochondrial (PGS1, Q32NB8); Glycerol-3-phosphate acyltransferase 1, mitochondrial (GPAM, Q9HCL2); Glycerol-3-phosphate dehydrogenase [NAD(+)], cytoplasmic (GPD1, P21695); Phosphatidylglycerophosphatase and protein-tyrosine phosphatase 1 (PTPMT1, Q8WUK0); 1-acyl-sn-glycerol-3-phosphate acyltransferase epsilon (AGPAT5, Q9NUQ2)

## Metabolites
CDP-DG(18:1(11Z)/18:1(11Z)); CDP-DG(20:4(5Z,8Z,11Z,14Z)/16:1(9Z)); CL(18:1(11Z)/18:1(11Z)/20:4(5Z,8Z,11Z,14Z)/16:1(9Z)); Coenzyme A; Cytidine monophosphate; Cytidine triphosphate; Dihydroxyacetone phosphate; Glycerol 3-phosphate; Hydrogen Ion; LPA(18:1(11Z)/0:0); NAD; NADH; PA(18:1(11Z)/18:1(11Z)); PG(18:1(11Z)/18:1(11Z)); PGP(18:1(11Z)/18:1(11Z)); Phosphate; Pyrophosphate; Water; cis-Vaccenoyl-CoA

## Steps
1. NADH + Dihydroxyacetone phosphate + Hydrogen Ion => NAD + Glycerol 3-phosphate; catalyst: Glycerol-3-phosphate dehydrogenase [NAD(+)], cytoplasmic (GPD1)
2. Glycerol 3-phosphate + cis-Vaccenoyl-CoA => Coenzyme A + LPA(18:1(11Z)/0:0); catalyst: Glycerol-3-phosphate acyltransferase 1, mitochondrial (GPAM)
3. LPA(18:1(11Z)/0:0) + cis-Vaccenoyl-CoA => Coenzyme A + PA(18:1(11Z)/18:1(11Z)); catalyst: 1-acyl-sn-glycerol-3-phosphate acyltransferase epsilon (AGPAT5)
4. Cytidine triphosphate + PA(18:1(11Z)/18:1(11Z)) => Pyrophosphate + CDP-DG(18:1(11Z)/18:1(11Z)); catalyst: Phosphatidate cytidylyltransferase 2 (CDS2); EC 2.7.7.41
5. CDP-DG(18:1(11Z)/18:1(11Z)) + Glycerol 3-phosphate => Cytidine monophosphate + PGP(18:1(11Z)/18:1(11Z)); catalyst: CDP-diacylglycerol--glycerol-3-phosphate 3-phosphatidyltransferase, mitochondrial (PGS1); EC 2.7.8.5
6. Water + PGP(18:1(11Z)/18:1(11Z)) => Phosphate + PG(18:1(11Z)/18:1(11Z)); catalyst: Phosphatidylglycerophosphatase and protein-tyrosine phosphatase 1 (PTPMT1)
7. CDP-DG(20:4(5Z,8Z,11Z,14Z)/16:1(9Z)) + PG(18:1(11Z)/18:1(11Z)) => CL(18:1(11Z)/18:1(11Z)/20:4(5Z,8Z,11Z,14Z)/16:1(9Z)) + Cytidine monophosphate; catalyst: Cardiolipin synthase (CRLS1)

## Linked pathways
Glycolysis via Dihydroxyacetone phosphate

## References
PMID 16678169, PMID 21173190, PMID 22409430, PMID 18238778, PMID 16460752, PMID 24549054, PMID 7772607, PMID 14702039, PMID 17974005